A KEGG organism pathway
Organism: Helicobacter pylori HUP-B14 (Prokaryotes > Bacteria > Campylobacterota > Helicobacter)
Projected from a reference pathway through KEGG orthologs, so not all of it need apply to this organism.

[Reaction sequence 1]
Step 1: Acetyl-[acyl-carrier protein] + Malonyl-[acyl-carrier protein] => Acetoacetyl-[acp]. Acetyl-[acyl-carrier protein] + Malonyl-[acyl-carrier protein] <=> Acetoacetyl-[acp] + CO2 + Acyl-carrier protein (R04355, EC 2.3.1.179). Catalysed by 3-oxoacyl-[acyl-carrier-protein] synthase II: HPB14_03900.
Step 2: Acetoacetyl-[acp] => (3R)-3-Hydroxybutanoyl-[acyl-carrier protein]. (3R)-3-Hydroxybutanoyl-[acyl-carrier protein] + NADP+ <=> Acetoacetyl-[acp] + NADPH + H+ (R04533, EC 1.1.1.100). Catalysed by 3-oxoacyl-[acyl-carrier protein] reductase: fabG (HPB14_03885).
Step 3: (3R)-3-Hydroxybutanoyl-[acyl-carrier protein] => But-2-enoyl-[acyl-carrier protein]. (3R)-3-Hydroxybutanoyl-[acyl-carrier protein] <=> But-2-enoyl-[acyl-carrier protein] + H2O (R04428, EC 4.2.1.59). Catalysed by 3-hydroxyacyl-[acyl-carrier-protein] dehydratase: fabZ (HPB14_06670).
Step 4: But-2-enoyl-[acyl-carrier protein] => Butyryl-[acp]. Butyryl-[acp] + NAD+ <=> But-2-enoyl-[acyl-carrier protein] + NADH + H+ (R04429, EC 1.3.1.9). Catalysed by enoyl-[acyl-carrier protein] reductase I: HPB14_00945. Alternatively: Butyryl-[acp] + NADP+ <=> But-2-enoyl-[acyl-carrier protein] + NADPH + H+ (R04430, EC 1.3.1.10). Catalysed by enoyl-[acyl-carrier protein] reductase I: HPB14_00945.
Step 5: Butyryl-[acp] + Malonyl-[acyl-carrier protein] => 3-Oxohexanoyl-[acp]. Butyryl-[acp] + Malonyl-[acyl-carrier protein] <=> 3-Oxohexanoyl-[acp] + CO2 + Acyl-carrier protein (R04952, EC 2.3.1.179). Catalysed by 3-oxoacyl-[acyl-carrier-protein] synthase II: HPB14_03900.
Step 6: 3-Oxohexanoyl-[acp] => (3R)-3-Hydroxyhexanoyl-[acyl-carrier protein]. (3R)-3-Hydroxyhexanoyl-[acyl-carrier protein] + NADP+ <=> 3-Oxohexanoyl-[acp] + NADPH + H+ (R04953, EC 1.1.1.100). Catalysed by 3-oxoacyl-[acyl-carrier protein] reductase: fabG.
Step 7: (3R)-3-Hydroxyhexanoyl-[acyl-carrier protein] => trans-Hex-2-enoyl-[acp]. (3R)-3-Hydroxyhexanoyl-[acyl-carrier protein] <=> trans-Hex-2-enoyl-[acp] + H2O (R04954, EC 4.2.1.59). Catalysed by 3-hydroxyacyl-[acyl-carrier-protein] dehydratase: fabZ.
Step 8: trans-Hex-2-enoyl-[acp] => Hexanoyl-[acp]. Hexanoyl-[acp] + NAD+ <=> trans-Hex-2-enoyl-[acp] + NADH + H+ (R04955, EC 1.3.1.9). Catalysed by enoyl-[acyl-carrier protein] reductase I: HPB14_00945. Alternatively: Hexanoyl-[acp] + NADP+ <=> trans-Hex-2-enoyl-[acp] + NADPH + H+ (R04956, EC 1.3.1.10). Catalysed by enoyl-[acyl-carrier protein] reductase I: HPB14_00945.
Step 9: Hexanoyl-[acp] + Malonyl-[acyl-carrier protein] => 3-Oxooctanoyl-[acp]. Hexanoyl-[acp] + Malonyl-[acyl-carrier protein] <=> 3-Oxooctanoyl-[acp] + CO2 + Acyl-carrier protein (R04957, EC 2.3.1.179). Catalysed by 3-oxoacyl-[acyl-carrier-protein] synthase II: HPB14_03900.
Step 10: 3-Oxooctanoyl-[acp] => (3R)-3-Hydroxyoctanoyl-[acyl-carrier protein]. (3R)-3-Hydroxyoctanoyl-[acyl-carrier protein] + NADP+ <=> 3-Oxooctanoyl-[acp] + NADPH + H+ (R04536, EC 1.1.1.100). Catalysed by 3-oxoacyl-[acyl-carrier protein] reductase: fabG.
Step 11: (3R)-3-Hydroxyoctanoyl-[acyl-carrier protein] => trans-Oct-2-enoyl-[acp]. (3R)-3-Hydroxyoctanoyl-[acyl-carrier protein] <=> trans-Oct-2-enoyl-[acp] + H2O (R04537, EC 4.2.1.59). Catalysed by 3-hydroxyacyl-[acyl-carrier-protein] dehydratase: fabZ.
Step 12: trans-Oct-2-enoyl-[acp] => Octanoyl-[acp]. Octanoyl-[acp] + NAD+ <=> trans-Oct-2-enoyl-[acp] + NADH + H+ (R04958, EC 1.3.1.9). Catalysed by enoyl-[acyl-carrier protein] reductase I: HPB14_00945. Alternatively: Octanoyl-[acp] + NADP+ <=> trans-Oct-2-enoyl-[acp] + NADPH + H+ (R04959, EC 1.3.1.10). Catalysed by enoyl-[acyl-carrier protein] reductase I: HPB14_00945.
Step 13: Octanoyl-[acp] + Malonyl-[acyl-carrier protein] => 3-Oxodecanoyl-[acp]. Octanoyl-[acp] + Malonyl-[acyl-carrier protein] <=> 3-Oxodecanoyl-[acp] + CO2 + Acyl-carrier protein (R04960, EC 2.3.1.179). Catalysed by 3-oxoacyl-[acyl-carrier-protein] synthase II: HPB14_03900.
Step 14: 3-Oxodecanoyl-[acp] => (3R)-3-Hydroxydecanoyl-[acyl-carrier protein]. (3R)-3-Hydroxydecanoyl-[acyl-carrier protein] + NADP+ <=> 3-Oxodecanoyl-[acp] + NADPH (R04534, EC 1.1.1.100). Catalysed by 3-oxoacyl-[acyl-carrier protein] reductase: fabG.
Step 15: (3R)-3-Hydroxydecanoyl-[acyl-carrier protein] => trans-Dec-2-enoyl-[acp]. (3R)-3-Hydroxydecanoyl-[acyl-carrier protein] <=> trans-Dec-2-enoyl-[acp] + H2O (R04535, EC 4.2.1.59). Catalysed by 3-hydroxyacyl-[acyl-carrier-protein] dehydratase: fabZ.
Step 16: trans-Dec-2-enoyl-[acp] => Decanoyl-[acp]. Decanoyl-[acp] + NAD+ <=> trans-Dec-2-enoyl-[acp] + NADH + H+ (R04961, EC 1.3.1.9). Catalysed by enoyl-[acyl-carrier protein] reductase I: HPB14_00945. Alternatively: Decanoyl-[acp] + NADP+ <=> trans-Dec-2-enoyl-[acp] + NADPH + H+ (R04962, EC 1.3.1.10). Catalysed by enoyl-[acyl-carrier protein] reductase I: HPB14_00945.
Step 17: Decanoyl-[acp] + Malonyl-[acyl-carrier protein] => 3-Oxododecanoyl-[acp]. Decanoyl-[acp] + Malonyl-[acyl-carrier protein] <=> 3-Oxododecanoyl-[acp] + CO2 + Acyl-carrier protein (R04963, EC 2.3.1.179). Catalysed by 3-oxoacyl-[acyl-carrier-protein] synthase II: HPB14_03900.
Step 18: 3-Oxododecanoyl-[acp] => (3R)-3-Hydroxydodecanoyl-[acyl-carrier protein]. (3R)-3-Hydroxydodecanoyl-[acyl-carrier protein] + NADP+ <=> 3-Oxododecanoyl-[acp] + NADPH + H+ (R04964, EC 1.1.1.100). Catalysed by 3-oxoacyl-[acyl-carrier protein] reductase: fabG.
Step 19: (3R)-3-Hydroxydodecanoyl-[acyl-carrier protein] => trans-Dodec-2-enoyl-[acp]. (3R)-3-Hydroxydodecanoyl-[acyl-carrier protein] <=> trans-Dodec-2-enoyl-[acp] + H2O (R04965, EC 4.2.1.59). Catalysed by 3-hydroxyacyl-[acyl-carrier-protein] dehydratase: fabZ.
Step 20: trans-Dodec-2-enoyl-[acp] => Dodecanoyl-[acyl-carrier protein]. Dodecanoyl-[acyl-carrier protein] + NAD+ <=> trans-Dodec-2-enoyl-[acp] + NADH + H+ (R04724, EC 1.3.1.9). Catalysed by enoyl-[acyl-carrier protein] reductase I: HPB14_00945. Alternatively: Dodecanoyl-[acyl-carrier protein] + NADP+ <=> trans-Dodec-2-enoyl-[acp] + NADPH + H+ (R04725, EC 1.3.1.10). Catalysed by enoyl-[acyl-carrier protein] reductase I: HPB14_00945.
Step 21: Dodecanoyl-[acyl-carrier protein] + Malonyl-[acyl-carrier protein] => 3-Oxotetradecanoyl-[acp]. Dodecanoyl-[acyl-carrier protein] + Malonyl-[acyl-carrier protein] <=> 3-Oxotetradecanoyl-[acp] + CO2 + Acyl-carrier protein (R04726, EC 2.3.1.179). Catalysed by 3-oxoacyl-[acyl-carrier-protein] synthase II: HPB14_03900.
Step 22: 3-Oxotetradecanoyl-[acp] => (3R)-3-Hydroxytetradecanoyl-[acyl-carrier protein]. (3R)-3-Hydroxytetradecanoyl-[acyl-carrier protein] + NADP+ <=> 3-Oxotetradecanoyl-[acp] + NADPH + H+ (R04566, EC 1.1.1.100). Catalysed by 3-oxoacyl-[acyl-carrier protein] reductase: fabG.
Step 23: (3R)-3-Hydroxytetradecanoyl-[acyl-carrier protein] => trans-Tetradec-2-enoyl-[acp]. (3R)-3-Hydroxytetradecanoyl-[acyl-carrier protein] <=> trans-Tetradec-2-enoyl-[acp] + H2O (R04568, EC 4.2.1.59). Catalysed by 3-hydroxyacyl-[acyl-carrier-protein] dehydratase: fabZ.
Step 24: trans-Tetradec-2-enoyl-[acp] => Tetradecanoyl-[acp]. Tetradecanoyl-[acp] + NAD+ <=> trans-Tetradec-2-enoyl-[acp] + NADH + H+ (R04966, EC 1.3.1.9). Catalysed by enoyl-[acyl-carrier protein] reductase I: HPB14_00945. Alternatively: Tetradecanoyl-[acp] + NADP+ <=> trans-Tetradec-2-enoyl-[acp] + NADPH + H+ (R04967, EC 1.3.1.10). Catalysed by enoyl-[acyl-carrier protein] reductase I: HPB14_00945.
Step 25: Tetradecanoyl-[acp] + Malonyl-[acyl-carrier protein] => 3-Oxohexadecanoyl-[acp]. Tetradecanoyl-[acp] + Malonyl-[acyl-carrier protein] <=> 3-Oxohexadecanoyl-[acp] + CO2 + Acyl-carrier protein (R04968, EC 2.3.1.179). Catalysed by 3-oxoacyl-[acyl-carrier-protein] synthase II: HPB14_03900.
Step 26: 3-Oxohexadecanoyl-[acp] => (3R)-3-Hydroxypalmitoyl-[acyl-carrier protein]. (3R)-3-Hydroxypalmitoyl-[acyl-carrier protein] + NADP+ <=> 3-Oxohexadecanoyl-[acp] + NADPH + H+ (R04543, EC 1.1.1.100). Catalysed by 3-oxoacyl-[acyl-carrier protein] reductase: fabG.
Step 27: (3R)-3-Hydroxypalmitoyl-[acyl-carrier protein] => trans-Hexadec-2-enoyl-[acp]. (3R)-3-Hydroxypalmitoyl-[acyl-carrier protein] <=> trans-Hexadec-2-enoyl-[acp] + H2O (R04544, EC 4.2.1.59). Catalysed by 3-hydroxyacyl-[acyl-carrier-protein] dehydratase: fabZ.
Step 28: trans-Hexadec-2-enoyl-[acp] => Hexadecanoyl-[acp]. Hexadecanoyl-[acp] + NAD+ <=> trans-Hexadec-2-enoyl-[acp] + NADH + H+ (R04969, EC 1.3.1.9). Catalysed by enoyl-[acyl-carrier protein] reductase I: HPB14_00945. Alternatively: Hexadecanoyl-[acp] + NADP+ <=> trans-Hexadec-2-enoyl-[acp] + NADPH + H+ (R04970, EC 1.3.1.10). Catalysed by enoyl-[acyl-carrier protein] reductase I: HPB14_00945.

[Reaction sequence 2 (genes listed for only part of it)]
Step 1: Acetyl-CoA => Malonyl-CoA. ATP + Acetyl-CoA + HCO3- <=> ADP + Orthophosphate + Malonyl-CoA (R00742, EC 6.4.1.2). Catalysed by acetyl-CoA carboxylase, biotin carboxylase subunit: HPB14_05060; acetyl-CoA carboxylase carboxyl transferase subunit alpha: HPB14_03905; acetyl-CoA carboxylase carboxyl transferase subunit beta: HPB14_04625; acetyl-CoA carboxylase biotin carboxyl carrier protein: HPB14_05055.
Step 2: Malonyl-CoA => Malonyl-[acyl-carrier protein]. Malonyl-CoA + Acyl-carrier protein <=> CoA + Malonyl-[acyl-carrier protein] (R01626, EC 2.3.1.39). Catalysed by [acyl-carrier-protein] S-malonyltransferase: HPB14_00440.
Step 3: From the substrate of step 1: Acetyl-CoA => Acetyl-[acyl-carrier protein]. Reaction R01624. No gene is listed for this step.
Step 4: Acetyl-[acyl-carrier protein] + Malonyl-[acyl-carrier protein] => Acetoacetyl-[acp]. Reaction R04355 (HPB14_03900), as in step 1 of reaction sequence 1.
  Alternative to steps 3-4: Acetyl-CoA + Malonyl-[acyl-carrier protein] => Acetoacetyl-[acp]. Acetyl-CoA + Malonyl-[acyl-carrier protein] <=> Acetoacetyl-[acp] + CoA + CO2 (R10707, EC 2.3.1.180). Catalysed by 3-oxoacyl-[acyl-carrier-protein] synthase III: HPB14_00980.

[Further reactions]
  3-Oxohexanoyl-CoA <=> Butanoyl-CoA + Acetyl-CoA. Acetyl-CoA + Butanoyl-CoA <=> CoA + 3-Oxohexanoyl-CoA (R01177, EC 2.3.1.9). Catalysed by acetyl-CoA C-acetyltransferase: HPB14_03240.
  Acetoacetyl-CoA <=> Acetyl-CoA. 2 Acetyl-CoA <=> CoA + Acetoacetyl-CoA (R00238, EC 2.3.1.9). Catalysed by acetyl-CoA C-acetyltransferase: HPB14_03240.
  Hexadecanoyl-[acp] => 3-Oxostearoyl-[acp]. Hexadecanoyl-[acp] + Malonyl-[acyl-carrier protein] <=> 3-Oxostearoyl-[acp] + Acyl-carrier protein + CO2 (R07762, EC 2.3.1.179). Catalysed by 3-oxoacyl-[acyl-carrier-protein] synthase II: HPB14_03900.
  3-Oxostearoyl-[acp] => (3R)-3-Hydroxyoctadecanoyl-[acyl-carrier protein]. 3-Oxostearoyl-[acp] + NADPH + H+ <=> (3R)-3-Hydroxyoctadecanoyl-[acyl-carrier protein] + NADP+ (R07763, EC 1.1.1.100). Catalysed by 3-oxoacyl-[acyl-carrier protein] reductase: fabG.
  (3R)-3-Hydroxyoctadecanoyl-[acyl-carrier protein] => (2E)-Octadecenoyl-[acp]. (3R)-3-Hydroxyoctadecanoyl-[acyl-carrier protein] <=> (2E)-Octadecenoyl-[acp] + H2O (R07764, EC 2.3.1.-, 4.2.1.-). Catalysed by 3-hydroxyacyl-[acyl-carrier-protein] dehydratase: fabZ.
  (2E)-Octadecenoyl-[acp] => Octadecanoyl-[acyl-carrier protein]. (2E)-Octadecenoyl-[acp] + NADH + H+ <=> Octadecanoyl-[acyl-carrier protein] + NAD+ (R07765, EC 1.3.1.9). Catalysed by enoyl-[acyl-carrier protein] reductase I: HPB14_00945.

This pathway is Fatty acid metabolism - Helicobacter pylori HUP-B14.
KEGG pathway hcn01212
Class: Pathway map

[Modules complete in this genome]
  Fatty acid biosynthesis, initiation (M00082)
  Fatty acid biosynthesis, elongation (M00083)
